Arginine and proline metabolism - Staphylococcus aureus subsp. aureus TW20 (MRSA)
KEGG pathway suw00330
Organism: Staphylococcus aureus subsp. aureus TW20 (MRSA) (Prokaryotes > Bacteria > Bacilli > Staphylococcus)
Derived from the reference map by orthology, which does not show that the pathway is active here.
Class: Metabolism > Amino acid metabolism

## Proline metabolism (module M00972, complete in this genome)
(1) L-Ornithine <=> L-Glutamate 5-semialdehyde. L-Ornithine + 2-Oxoglutarate <=> L-Glutamate 5-semialdehyde + L-Glutamate (R00667, EC 2.6.1.13). Catalysed by ornithine--oxo-acid transaminase: SATW20_01950, rocD (SATW20_09570).
(2) L-Glutamate 5-semialdehyde <=> (S)-1-Pyrroline-5-carboxylate. L-Glutamate 5-semialdehyde <=> (S)-1-Pyrroline-5-carboxylate + H2O (R03314). Non-enzymatic.
(3) (S)-1-Pyrroline-5-carboxylate <=> L-Proline. L-Proline + NAD+ <=> (S)-1-Pyrroline-5-carboxylate + NADH + H+ (R01248, EC 1.5.1.2). Catalysed by pyrroline-5-carboxylate reductase: SATW20_15010. Alternatively: L-Proline + NADP+ <=> (S)-1-Pyrroline-5-carboxylate + NADPH + H+ (R01251, EC 1.5.1.2). Catalysed by pyrroline-5-carboxylate reductase: SATW20_15010.
(4) L-Proline => (S)-1-Pyrroline-5-carboxylate. L-Proline + Quinone <=> (S)-1-Pyrroline-5-carboxylate + Hydroquinone (R01253, EC 1.5.5.2). Catalysed by proline dehydrogenase: SATW20_17570.

## Further reactions
N4-Acetylaminobutanal => 4-Acetamidobutanoate. N4-Acetylaminobutanal + NAD+ + H2O <=> 4-Acetamidobutanoate + NADH + H+ (R05050, EC 1.2.1.3). Catalysed by aldehyde dehydrogenase (NAD+): SATW20_01780, SATW20_22600.
L-Glutamate 5-semialdehyde => L-Glutamate. L-Glutamate 5-semialdehyde + NADP+ + H2O <=> L-Glutamate + NADPH + H+ (R13148, EC 1.2.1.88). Catalysed by 1-pyrroline-5-carboxylate dehydrogenase: SATW20_26760.
L-Arginine => L-Ornithine. L-Arginine + H2O <=> L-Ornithine + Urea (R00551, EC 3.5.3.1). Catalysed by arginase: rocF (SATW20_22990).
N(omega)-Hydroxyarginine => Nitric oxide. 2 N(omega)-Hydroxyarginine + Reduced flavodoxin + 2 Oxygen <=> 2 L-Citrulline + 2 Nitric oxide + Oxidized flavodoxin + 2 H2O (R11713, EC 1.14.14.47). Catalysed by nitric-oxide synthase, bacterial: SATW20_19090.
L-Arginine => N(omega)-Hydroxyarginine. 2 L-Arginine + 2 Reduced flavodoxin + 2 Oxygen <=> 2 N(omega)-Hydroxyarginine + 2 Oxidized flavodoxin + 2 H2O (R11712, EC 1.14.14.47). Catalysed by nitric-oxide synthase, bacterial: SATW20_19090.
4-Aminobutyraldehyde => 4-Aminobutanoate. 4-Aminobutyraldehyde + NADP+ + H2O <=> 4-Aminobutanoate + NADPH + H+ (R01986, EC 1.2.1.3). Catalysed by aldehyde dehydrogenase (NAD+): SATW20_01780, SATW20_22600.
4-Aminobutyraldehyde => 4-Aminobutanoate. 4-Aminobutyraldehyde + NAD+ + H2O <=> 4-Aminobutanoate + NADH + H+ (R02549, EC 1.2.1.3). Catalysed by aldehyde dehydrogenase (NAD+): SATW20_01780, SATW20_22600.
L-Glutamate 5-semialdehyde => L-Glutamate. L-Glutamate 5-semialdehyde + NAD+ + H2O <=> L-Glutamate + NADH + H+ (R00245, EC 1.2.1.88). Catalysed by 1-pyrroline-5-carboxylate dehydrogenase: SATW20_26760.
(S)-1-Pyrroline-5-carboxylate => L-Glutamate. (S)-1-Pyrroline-5-carboxylate + NAD+ + 2 H2O <=> L-Glutamate + NADH + H+ (R00707, EC 1.2.1.88). Catalysed by 1-pyrroline-5-carboxylate dehydrogenase: SATW20_26760.
L-1-Pyrroline-3-hydroxy-5-carboxylate => Hydroxyproline. Hydroxyproline + NAD+ <=> L-1-Pyrroline-3-hydroxy-5-carboxylate + NADH + H+ (R03291, EC 1.5.1.2). Catalysed by pyrroline-5-carboxylate reductase: SATW20_15010.
L-1-Pyrroline-3-hydroxy-5-carboxylate => Hydroxyproline. Hydroxyproline + NADP+ <=> L-1-Pyrroline-3-hydroxy-5-carboxylate + NADPH + H+ (R03293, EC 1.5.1.2). Catalysed by pyrroline-5-carboxylate reductase: SATW20_15010.
L-4-Hydroxyglutamate semialdehyde => L-erythro-4-Hydroxyglutamate. L-erythro-4-Hydroxyglutamate + NADH + H+ <=> L-4-Hydroxyglutamate semialdehyde + NAD+ + H2O (R05051, EC 1.2.1.88). Catalysed by 1-pyrroline-5-carboxylate dehydrogenase: SATW20_26760.
L-erythro-4-Hydroxyglutamate => (4R)-4-Hydroxy-2-oxoglutarate. D-Aspartate + (4R)-4-Hydroxy-2-oxoglutarate <=> Oxaloacetate + L-erythro-4-Hydroxyglutamate (R05053, EC 2.6.1.21). Catalysed by D-alanine transaminase: dat (SATW20_17400).
L-1-Pyrroline-3-hydroxy-5-carboxylate => L-erythro-4-Hydroxyglutamate. L-1-Pyrroline-3-hydroxy-5-carboxylate + NAD+ + 2 H2O <=> L-erythro-4-Hydroxyglutamate + NADH + H+ (R04444, EC 1.2.1.88). Catalysed by 1-pyrroline-5-carboxylate dehydrogenase: SATW20_26760.
L-1-Pyrroline-3-hydroxy-5-carboxylate => L-erythro-4-Hydroxyglutamate. L-1-Pyrroline-3-hydroxy-5-carboxylate + NADP+ + 2 H2O <=> L-erythro-4-Hydroxyglutamate + NADPH + H+ (R04445, EC 1.2.1.88). Catalysed by 1-pyrroline-5-carboxylate dehydrogenase: SATW20_26760.

## Modules complete in this genome
Proline degradation, proline => glutamate (M00970)
Proline metabolism (M00972)
